Reactions with no subsystem in Zea mays (part 35 of 94)
Subsystem of v1 (niazchebuet/mazie_CH), a genome-scale metabolic model of Zea mays. It holds 2256 reactions and 3193 genes.

- NADH + H+ + isobutanal → NAD + Isobutanol in the  Mesophyll plastid. MR00519[q], encoded by LOC100194367 or LOC100284821 or LOC100194367 or GRMZM2G344911 or LOC100194367 or GRMZM2G445384 or LOC100194367 or LOC100284583 or LOC100194367 or GRMZM2G316789 or LOC100194367 or LOC103653744 or LOC100194367 or LOC100281855 or LOC100194367 or LOC103655008 or LOC100194367 or LOC103650303 or LOC100194367 or LOC100273624 or LOC100194367 or GRMZM2G358051 or LOC100194367 or LOC100383092 or LOC100194367 or GRMZM2G118183 or LOC100194367 or GRMZM2G416110 or LOC100194367 or LOC100273168 or LOC100194367 or LOC103504713 or LOC100194367 or GRMZM2G059361 or LOC100194367 or LOC100272980 or LOC100194367 or LOC100272980 or LOC100194367 or LOC100272665 or LOC100194367 or LOC103639250 or LOC100194367 or LOC100282854 or LOC100194367 or LOC100384630 or LOC100194367 or LOC100381485 or LOC100194367 or LOC103633384 or LOC100194367 or LOC100216664 or LOC100194367 or LOC100280106 or LOC100194367 or LOC103629782 or LOC100194367 or LOC100273876 or LOC100194367 or LOC100282128 or LOC100194367 or LOC100284029 or LOC100194367 or LOC100274506 or LOC100194367 or LOC100277072 or LOC100194367 or gl8 or LOC100194367 or LOC542459 or LOC100194367 or LOC542364 or LOC100194367 or LOC100382854 or LOC100194367 or LOC103653730 or LOC100194367 or LOC100272578 or LOC100194367 or GRMZM2G005107 or LOC100194367 or LOC100191925 or LOC100194367 or LOC100286255 or LOC100194367 or LOC103646607 or LOC100194367 or LOC103646611 or LOC100194367 or LOC100282413 or LOC100194367 or LOC103648195 or LOC100194367 or LOC103648197 or LOC100194367 or LOC100273217 or LOC100194367 or LOC100193894 or LOC100194367 or LOC100282692 or LOC100194367 or ts2 or LOC100194367 or LOC100192507 or LOC100194367 or LOC100272357 or LOC100194367 or LOC100383565 or LOC100194367 or LOC100286139 or LOC100194367 or LOC542363 or LOC100194367 or LOC103644286 or LOC100284821 or GRMZM2G344911 or LOC100284821 or GRMZM2G445384 or LOC100284821 or LOC100284583 or LOC100284821 or GRMZM2G316789 or LOC100284821 or LOC103653744 or LOC100284821 or LOC100281855 or LOC100284821 or LOC103655008 or LOC100284821 or LOC103650303 or LOC100284821 or LOC100273624 or LOC100284821 or GRMZM2G358051 or LOC100284821 or LOC100383092 or LOC100284821 or GRMZM2G118183 or LOC100284821 or GRMZM2G416110 or LOC100284821 or LOC100273168 or LOC100284821 or LOC103504713 or LOC100284821 or GRMZM2G059361 or LOC100284821 or LOC100272980 or LOC100284821 or LOC100272980 or LOC100284821 or LOC100272665 or LOC100284821 or LOC103639250 or LOC100284821 or LOC100282854 or LOC100284821 or LOC100384630 or LOC100284821 or LOC100381485 or LOC100284821 or LOC103633384 or LOC100284821 or LOC100216664 or LOC100284821 or LOC100280106 or LOC100284821 or LOC103629782 or LOC100284821 or LOC100273876 or LOC100284821 or LOC100282128 or LOC100284821 or LOC100284029 or LOC100284821 or LOC100274506 or LOC100284821 or LOC100277072 or LOC100284821 or gl8 or LOC100284821 or LOC542459 or LOC100284821 or LOC542364 or LOC100284821 or LOC100382854 or LOC100284821 or LOC103653730 or LOC100284821 or LOC100272578 or LOC100284821 or GRMZM2G005107 or LOC100284821 or LOC100191925 or LOC100284821 or LOC100286255 or LOC100284821 or LOC103646607 or LOC100284821 or LOC103646611 or LOC100284821 or LOC100282413 or LOC100284821 or LOC103648195 or LOC100284821 or LOC103648197 or LOC100284821 or LOC100273217 or LOC100284821 or LOC100193894 or LOC100284821 or LOC100282692 or LOC100284821 or ts2 or LOC100284821 or LOC100192507 or LOC100284821 or LOC100272357 or LOC100284821 or LOC100383565 or LOC100284821 or LOC100286139 or LOC100284821 or LOC542363 or LOC100284821 or LOC103644286 or GRMZM2G344911 or GRMZM2G445384 or GRMZM2G344911 or LOC100284583 or GRMZM2G344911 or GRMZM2G316789 or GRMZM2G344911 or LOC103653744 or GRMZM2G344911 or LOC100281855 or GRMZM2G344911 or LOC103655008 or GRMZM2G344911 or LOC103650303 or GRMZM2G344911 or LOC100273624 or GRMZM2G344911 or GRMZM2G358051 or GRMZM2G344911 or LOC100383092 or GRMZM2G344911 or GRMZM2G118183 or GRMZM2G344911 or GRMZM2G416110 or GRMZM2G344911 or LOC100273168 or GRMZM2G344911 or LOC103504713 or GRMZM2G344911 or GRMZM2G059361 or GRMZM2G344911 or LOC100272980 or GRMZM2G344911 or LOC100272980 or GRMZM2G344911 or LOC100272665 or GRMZM2G344911 or LOC103639250 or GRMZM2G344911 or LOC100282854 or GRMZM2G344911 or LOC100384630 or GRMZM2G344911 or LOC100381485 or GRMZM2G344911 or LOC103633384 or GRMZM2G344911 or LOC100216664 or GRMZM2G344911 or LOC100280106 or GRMZM2G344911 or LOC103629782 or GRMZM2G344911 or LOC100273876 or GRMZM2G344911 or LOC100282128 or GRMZM2G344911 or LOC100284029 or GRMZM2G344911 or LOC100274506 or GRMZM2G344911 or LOC100277072 or GRMZM2G344911 or gl8 or GRMZM2G344911 or LOC542459 or GRMZM2G344911 or LOC542364 or GRMZM2G344911 or LOC100382854 or GRMZM2G344911 or LOC103653730 or GRMZM2G344911 or LOC100272578 or GRMZM2G344911 or GRMZM2G005107 or GRMZM2G344911 or LOC100191925 or GRMZM2G344911 or LOC100286255 or GRMZM2G344911 or LOC103646607 or GRMZM2G344911 or LOC103646611 or GRMZM2G344911 or LOC100282413 or GRMZM2G344911 or LOC103648195 or GRMZM2G344911 or LOC103648197 or GRMZM2G344911 or LOC100273217 or GRMZM2G344911 or LOC100193894 or GRMZM2G344911 or LOC100282692 or GRMZM2G344911 or ts2 or GRMZM2G344911 or LOC100192507 or GRMZM2G344911 or LOC100272357 or GRMZM2G344911 or LOC100383565 or GRMZM2G344911 or LOC100286139 or GRMZM2G344911 or LOC542363 or GRMZM2G344911 or LOC103644286 or GRMZM2G445384 or LOC100284583 or GRMZM2G445384 or GRMZM2G316789 or GRMZM2G445384 or LOC103653744 or GRMZM2G445384 or LOC100281855 or GRMZM2G445384 or LOC103655008 or GRMZM2G445384 or LOC103650303 or GRMZM2G445384 or LOC100273624 or GRMZM2G445384 or GRMZM2G358051 or GRMZM2G445384 or LOC100383092 or GRMZM2G445384 or GRMZM2G118183 or GRMZM2G445384 or GRMZM2G416110 or GRMZM2G445384 or LOC100273168 or GRMZM2G445384 or LOC103504713 or GRMZM2G445384 or GRMZM2G059361 or GRMZM2G445384 or LOC100272980 or GRMZM2G445384 or LOC100272980 or GRMZM2G445384 or LOC100272665 or GRMZM2G445384 or LOC103639250 or GRMZM2G445384 or LOC100282854 or GRMZM2G445384 or LOC100384630 or GRMZM2G445384 or LOC100381485 or GRMZM2G445384 or LOC103633384 or GRMZM2G445384 or LOC100216664 or GRMZM2G445384 or LOC100280106 or GRMZM2G445384 or LOC103629782 or GRMZM2G445384 or LOC100273876 or GRMZM2G445384 or LOC100282128 or GRMZM2G445384 or LOC100284029 or GRMZM2G445384 or LOC100274506 or GRMZM2G445384 or LOC100277072 or GRMZM2G445384 or gl8 or GRMZM2G445384 or LOC542459 or GRMZM2G445384 or LOC542364 or GRMZM2G445384 or LOC100382854 or GRMZM2G445384 or LOC103653730 or GRMZM2G445384 or LOC100272578 or GRMZM2G445384 or GRMZM2G005107 or GRMZM2G445384 or LOC100191925 or GRMZM2G445384 or LOC100286255 or GRMZM2G445384 or LOC103646607 or GRMZM2G445384 or LOC103646611 or GRMZM2G445384 or LOC100282413 or GRMZM2G445384 or LOC103648195 or GRMZM2G445384 or LOC103648197 or GRMZM2G445384 or LOC100273217 or GRMZM2G445384 or LOC100193894 or GRMZM2G445384 or LOC100282692 or GRMZM2G445384 or ts2 or GRMZM2G445384 or LOC100192507 or GRMZM2G445384 or LOC100272357 or GRMZM2G445384 or LOC100383565 or GRMZM2G445384 or LOC100286139 or GRMZM2G445384 or LOC542363 or GRMZM2G445384 or LOC103644286 or LOC100284583 or GRMZM2G316789 or LOC100284583 or LOC103653744 or LOC100284583 or LOC100281855 or LOC100284583 or LOC103655008 or LOC100284583 or LOC103650303 or LOC100284583 or LOC100273624 or LOC100284583 or GRMZM2G358051 or LOC100284583 or LOC100383092 or LOC100284583 or GRMZM2G118183 or LOC100284583 or GRMZM2G416110 or LOC100284583 or LOC100273168 or LOC100284583 or LOC103504713 or LOC100284583 or GRMZM2G059361 or LOC100284583 or LOC100272980 or LOC100284583 or LOC100272980 or LOC100284583 or LOC100272665 or LOC100284583 or LOC103639250 or LOC100284583 or LOC100282854 or LOC100284583 or LOC100384630 or LOC100284583 or LOC100381485 or LOC100284583 or LOC103633384 or LOC100284583 or LOC100216664 or LOC100284583 or LOC100280106 or LOC100284583 or LOC103629782 or LOC100284583 or LOC100273876 or LOC100284583 or LOC100282128 or LOC100284583 or LOC100284029 or LOC100284583 or LOC100274506 or LOC100284583 or LOC100277072 or LOC100284583 or gl8 or LOC100284583 or LOC542459 or LOC100284583 or LOC542364 or LOC100284583 or LOC100382854 or LOC100284583 or LOC103653730 or LOC100284583 or LOC100272578 or LOC100284583 or GRMZM2G005107 or LOC100284583 or LOC100191925 or LOC100284583 or LOC100286255 or LOC100284583 or LOC103646607 or LOC100284583 or LOC103646611 or LOC100284583 or LOC100282413 or LOC100284583 or LOC103648195 or LOC100284583 or LOC103648197 or LOC100284583 or LOC100273217 or LOC100284583 or LOC100193894 or LOC100284583 or LOC100282692 or LOC100284583 or ts2 or LOC100284583 or LOC100192507 or LOC100284583 or LOC100272357 or LOC100284583 or LOC100383565 or LOC100284583 or LOC100286139 or LOC100284583 or LOC542363 or LOC100284583 or LOC103644286 or GRMZM2G316789 or LOC103653744 or GRMZM2G316789 or LOC100281855 or GRMZM2G316789 or LOC103655008 or GRMZM2G316789 or LOC103650303 or GRMZM2G316789 or LOC100273624 or GRMZM2G316789 or GRMZM2G358051 or GRMZM2G316789 or LOC100383092 or GRMZM2G316789 or GRMZM2G118183 or GRMZM2G316789 or GRMZM2G416110 or GRMZM2G316789 or LOC100273168 or GRMZM2G316789 or LOC103504713 or GRMZM2G316789 or GRMZM2G059361 or GRMZM2G316789 or LOC100272980 or GRMZM2G316789 or LOC100272980 or GRMZM2G316789 or LOC100272665 or GRMZM2G316789 or LOC103639250 or GRMZM2G316789 or LOC100282854 or GRMZM2G316789 or LOC100384630 or GRMZM2G316789 or LOC100381485 or GRMZM2G316789 or LOC103633384 or GRMZM2G316789 or LOC100216664 or GRMZM2G316789 or LOC100280106 or GRMZM2G316789 or LOC103629782 or GRMZM2G316789 or LOC100273876 or GRMZM2G316789 or LOC100282128 or GRMZM2G316789 or LOC100284029 or GRMZM2G316789 or LOC100274506 or GRMZM2G316789 or LOC100277072 or GRMZM2G316789 or gl8 or GRMZM2G316789 or LOC542459 or GRMZM2G316789 or LOC542364 or GRMZM2G316789 or LOC100382854 or GRMZM2G316789 or LOC103653730 or GRMZM2G316789 or LOC100272578 or GRMZM2G316789 or GRMZM2G005107 or GRMZM2G316789 or LOC100191925 or GRMZM2G316789 or LOC100286255 or GRMZM2G316789 or LOC103646607 or GRMZM2G316789 or LOC103646611 or GRMZM2G316789 or LOC100282413 or GRMZM2G316789 or LOC103648195 or GRMZM2G316789 or LOC103648197 or GRMZM2G316789 or LOC100273217 or GRMZM2G316789 or LOC100193894 or GRMZM2G316789 or LOC100282692 or GRMZM2G316789 or ts2 or GRMZM2G316789 or LOC100192507 or GRMZM2G316789 or LOC100272357 or GRMZM2G316789 or LOC100383565 or GRMZM2G316789 or LOC100286139 or GRMZM2G316789 or LOC542363 or GRMZM2G316789 or LOC103644286 or LOC103653744 or LOC100281855 or LOC103653744 or LOC103655008 or LOC103653744 or LOC103650303 or LOC103653744 or LOC100273624 or LOC103653744 or GRMZM2G358051 or LOC103653744 or LOC100383092 or LOC103653744 or GRMZM2G118183 or LOC103653744 or GRMZM2G416110 or LOC103653744 or LOC100273168 or LOC103653744 or LOC103504713 or LOC103653744 or GRMZM2G059361 or LOC103653744 or LOC100272980 or LOC103653744 or LOC100272980 or LOC103653744 or LOC100272665 or LOC103653744 or LOC103639250 or LOC103653744 or LOC100282854 or LOC103653744 or LOC100384630 or LOC103653744 or LOC100381485 or LOC103653744 or LOC103633384 or LOC103653744 or LOC100216664 or LOC103653744 or LOC100280106 or LOC103653744 or LOC103629782 or LOC103653744 or LOC100273876 or LOC103653744 or LOC100282128 or LOC103653744 or LOC100284029 or LOC103653744 or LOC100274506 or LOC103653744 or LOC100277072 or LOC103653744 or gl8 or LOC103653744 or LOC542459 or LOC103653744 or LOC542364 or LOC103653744 or LOC100382854 or LOC103653744 or LOC103653730 or LOC103653744 or LOC100272578 or LOC103653744 or GRMZM2G005107 or LOC103653744 or LOC100191925 or LOC103653744 or LOC100286255 or LOC103653744 or LOC103646607 or LOC103653744 or LOC103646611 or LOC103653744 or LOC100282413 or LOC103653744 or LOC103648195 or LOC103653744 or LOC103648197 or LOC103653744 or LOC100273217 or LOC103653744 or LOC100193894 or LOC103653744 or LOC100282692 or LOC103653744 or ts2 or LOC103653744 or LOC100192507 or LOC103653744 or LOC100272357 or LOC103653744 or LOC100383565 or LOC103653744 or LOC100286139 or LOC103653744 or LOC542363 or LOC103653744 or LOC103644286 or LOC100281855 or LOC103655008 or LOC100281855 or LOC103650303 or LOC100281855 or LOC100273624 or LOC100281855 or GRMZM2G358051 or LOC100281855 or LOC100383092 or LOC100281855 or GRMZM2G118183 or LOC100281855 or GRMZM2G416110 or LOC100281855 or LOC100273168 or LOC100281855 or LOC103504713 or LOC100281855 or GRMZM2G059361 or LOC100281855 or LOC100272980 or LOC100281855 or LOC100272980 or LOC100281855 or LOC100272665 or LOC100281855 or LOC103639250 or LOC100281855 or LOC100282854 or LOC100281855 or LOC100384630 or LOC100281855 or LOC100381485 or LOC100281855 or LOC103633384 or LOC100281855 or LOC100216664 or LOC100281855 or LOC100280106 or LOC100281855 or LOC103629782 or LOC100281855 or LOC100273876 or LOC100281855 or LOC100282128 or LOC100281855 or LOC100284029 or LOC100281855 or LOC100274506 or LOC100281855 or LOC100277072 or LOC100281855 or gl8 or LOC100281855 or LOC542459 or LOC100281855 or LOC542364 or LOC100281855 or LOC100382854 or LOC100281855 or LOC103653730 or LOC100281855 or LOC100272578 or LOC100281855 or GRMZM2G005107 or LOC100281855 or LOC100191925 or LOC100281855 or LOC100286255 or LOC100281855 or LOC103646607 or LOC100281855 or LOC103646611 or LOC100281855 or LOC100282413 or LOC100281855 or LOC103648195 or LOC100281855 or LOC103648197 or LOC100281855 or LOC100273217 or LOC100281855 or LOC100193894 or LOC100281855 or LOC100282692 or LOC100281855 or ts2 or LOC100281855 or LOC100192507 or LOC100281855 or LOC100272357 or LOC100281855 or LOC100383565 or LOC100281855 or LOC100286139 or LOC100281855 or LOC542363 or LOC100281855 or LOC103644286 or LOC103655008 or LOC103650303 or LOC103655008 or LOC100273624 or LOC103655008 or GRMZM2G358051 or LOC103655008 or LOC100383092 or LOC103655008 or GRMZM2G118183 or LOC103655008 or GRMZM2G416110 or LOC103655008 or LOC100273168 or LOC103655008 or LOC103504713 or LOC103655008 or GRMZM2G059361 or LOC103655008 or LOC100272980 or LOC103655008 or LOC100272980 or LOC103655008 or LOC100272665 or LOC103655008 or LOC103639250 or LOC103655008 or LOC100282854 or LOC103655008 or LOC100384630 or LOC103655008 or LOC100381485 or LOC103655008 or LOC103633384 or LOC103655008 or LOC100216664 or LOC103655008 or LOC100280106 or LOC103655008 or LOC103629782 or LOC103655008 or LOC100273876 or LOC103655008 or LOC100282128 or LOC103655008 or LOC100284029 or LOC103655008 or LOC100274506 or LOC103655008 or LOC100277072 or LOC103655008 or gl8 or LOC103655008 or LOC542459 or LOC103655008 or LOC542364 or LOC103655008 or LOC100382854 or LOC103655008 or LOC103653730 or LOC103655008 or LOC100272578 or LOC103655008 or GRMZM2G005107 or LOC103655008 or LOC100191925 or LOC103655008 or LOC100286255 or LOC103655008 or LOC103646607 or LOC103655008 or LOC103646611 or LOC103655008 or LOC100282413 or LOC103655008 or LOC103648195 or LOC103655008 or LOC103648197 or LOC103655008 or LOC100273217 or LOC103655008 or LOC100193894 or LOC103655008 or LOC100282692 or LOC103655008 or ts2 or LOC103655008 or LOC100192507 or LOC103655008 or LOC100272357 or LOC103655008 or LOC100383565 or LOC103655008 or LOC100286139 or LOC103655008 or LOC542363 or LOC103655008 or LOC103644286 or LOC103650303 or LOC100273624 or LOC103650303 or GRMZM2G358051 or LOC103650303 or LOC100383092 or LOC103650303 or GRMZM2G118183 or LOC103650303 or GRMZM2G416110 or LOC103650303 or LOC100273168 or LOC103650303 or LOC103504713 or LOC103650303 or GRMZM2G059361 or LOC103650303 or LOC100272980 or LOC103650303 or LOC100272980 or LOC103650303 or LOC100272665 or LOC103650303 or LOC103639250 or LOC103650303 or LOC100282854 or LOC103650303 or LOC100384630 or LOC103650303 or LOC100381485 or LOC103650303 or LOC103633384 or LOC103650303 or LOC100216664 or LOC103650303 or LOC100280106 or LOC103650303 or LOC103629782 or LOC103650303 or LOC100273876 or LOC103650303 or LOC100282128 or LOC103650303 or LOC100284029 or LOC103650303 or LOC100274506 or LOC103650303 or LOC100277072 or LOC103650303 or gl8 or LOC103650303 or LOC542459 or LOC103650303 or LOC542364 or LOC103650303 or LOC100382854 or LOC103650303 or LOC103653730 or LOC103650303 or LOC100272578 or LOC103650303 or GRMZM2G005107 or LOC103650303 or LOC100191925 or LOC103650303 or LOC100286255 or LOC103650303 or LOC103646607 or LOC103650303 or LOC103646611 or LOC103650303 or LOC100282413 or LOC103650303 or LOC103648195 or LOC103650303 or LOC103648197 or LOC103650303 or LOC100273217 or LOC103650303 or LOC100193894 or LOC103650303 or LOC100282692 or LOC103650303 or ts2 or LOC103650303 or LOC100192507 or LOC103650303 or LOC100272357 or LOC103650303 or LOC100383565 or LOC103650303 or LOC100286139 or LOC103650303 or LOC542363 or LOC103650303 or LOC103644286 or LOC100273624 or GRMZM2G358051 or LOC100273624 or LOC100383092 or LOC100273624 or GRMZM2G118183 or LOC100273624 or GRMZM2G416110 or LOC100273624 or LOC100273168 or LOC100273624 or LOC103504713 or LOC100273624 or GRMZM2G059361 or LOC100273624 or LOC100272980 or LOC100273624 or LOC100272980 or LOC100273624 or LOC100272665 or LOC100273624 or LOC103639250 or LOC100273624 or LOC100282854 or LOC100273624 or LOC100384630 or LOC100273624 or LOC100381485 or LOC100273624 or LOC103633384 or LOC100273624 or LOC100216664 or LOC100273624 or LOC100280106 or LOC100273624 or LOC103629782 or LOC100273624 or LOC100273876 or LOC100273624 or LOC100282128 or LOC100273624 or LOC100284029 or LOC100273624 or LOC100274506 or LOC100273624 or LOC100277072 or LOC100273624 or gl8 or LOC100273624 or LOC542459 or LOC100273624 or LOC542364 or LOC100273624 or LOC100382854 or LOC100273624 or LOC103653730 or LOC100273624 or LOC100272578 or LOC100273624 or GRMZM2G005107 or LOC100273624 or LOC100191925 or LOC100273624 or LOC100286255 or LOC100273624 or LOC103646607 or LOC100273624 or LOC103646611 or LOC100273624 or LOC100282413 or LOC100273624 or LOC103648195 or LOC100273624 or LOC103648197 or LOC100273624 or LOC100273217 or LOC100273624 or LOC100193894 or LOC100273624 or LOC100282692 or LOC100273624 or ts2 or LOC100273624 or LOC100192507 or LOC100273624 or LOC100272357 or LOC100273624 or LOC100383565 or LOC100273624 or LOC100286139 or LOC100273624 or LOC542363 or LOC100273624 or LOC103644286 or GRMZM2G358051 or LOC100383092 or GRMZM2G358051 or GRMZM2G118183 or GRMZM2G358051 or GRMZM2G416110 or GRMZM2G358051 or LOC100273168 or GRMZM2G358051 or LOC103504713 or GRMZM2G358051 or GRMZM2G059361 or GRMZM2G358051 or LOC100272980 or GRMZM2G358051 or LOC100272980 or GRMZM2G358051 or LOC100272665 or GRMZM2G358051 or LOC103639250 or GRMZM2G358051 or LOC100282854 or GRMZM2G358051 or LOC100384630 or GRMZM2G358051 or LOC100381485 or GRMZM2G358051 or LOC103633384 or GRMZM2G358051 or LOC100216664 or GRMZM2G358051 or LOC100280106 or GRMZM2G358051 or LOC103629782 or GRMZM2G358051 or LOC100273876 or GRMZM2G358051 or LOC100282128 or GRMZM2G358051 or LOC100284029 or GRMZM2G358051 or LOC100274506 or GRMZM2G358051 or LOC100277072 or GRMZM2G358051 or gl8 or GRMZM2G358051 or LOC542459 or GRMZM2G358051 or LOC542364 or GRMZM2G358051 or LOC100382854 or GRMZM2G358051 or LOC103653730 or GRMZM2G358051 or LOC100272578 or GRMZM2G358051 or GRMZM2G005107 or GRMZM2G358051 or LOC100191925 or GRMZM2G358051 or LOC100286255 or GRMZM2G358051 or LOC103646607 or GRMZM2G358051 or LOC103646611 or GRMZM2G358051 or LOC100282413 or GRMZM2G358051 or LOC103648195 or GRMZM2G358051 or LOC103648197 or GRMZM2G358051 or LOC100273217 or GRMZM2G358051 or LOC100193894 or GRMZM2G358051 or LOC100282692 or GRMZM2G358051 or ts2 or GRMZM2G358051 or LOC100192507 or GRMZM2G358051 or LOC100272357 or GRMZM2G358051 or LOC100383565 or GRMZM2G358051 or LOC100286139 or GRMZM2G358051 or LOC542363 or GRMZM2G358051 or LOC103644286 or LOC100383092 or GRMZM2G118183 or LOC100383092 or GRMZM2G416110 or LOC100383092 or LOC100273168 or LOC100383092 or LOC103504713 or LOC100383092 or GRMZM2G059361 or LOC100383092 or LOC100272980 or LOC100383092 or LOC100272980 or LOC100383092 or LOC100272665 or LOC100383092 or LOC103639250 or LOC100383092 or LOC100282854 or LOC100383092 or LOC100384630 or LOC100383092 or LOC100381485 or LOC100383092 or LOC103633384 or LOC100383092 or LOC100216664 or LOC100383092 or LOC100280106 or LOC100383092 or LOC103629782 or LOC100383092 or LOC100273876 or LOC100383092 or LOC100282128 or LOC100383092 or LOC100284029 or LOC100383092 or LOC100274506 or LOC100383092 or LOC100277072 or LOC100383092 or gl8 or LOC100383092 or LOC542459 or LOC100383092 or LOC542364 or LOC100383092 or LOC100382854 or LOC100383092 or LOC103653730 or LOC100383092 or LOC100272578 or LOC100383092 or GRMZM2G005107 or LOC100383092 or LOC100191925 or LOC100383092 or LOC100286255 or LOC100383092 or LOC103646607 or LOC100383092 or LOC103646611 or LOC100383092 or LOC100282413 or LOC100383092 or LOC103648195 or LOC100383092 or LOC103648197 or LOC100383092 or LOC100273217 or LOC100383092 or LOC100193894 or LOC100383092 or LOC100282692 or LOC100383092 or ts2 or LOC100383092 or LOC100192507 or LOC100383092 or LOC100272357 or LOC100383092 or LOC100383565 or LOC100383092 or LOC100286139 or LOC100383092 or LOC542363 or LOC100383092 or LOC103644286 or GRMZM2G118183 or GRMZM2G416110 or GRMZM2G118183 or LOC100273168 or GRMZM2G118183 or LOC103504713 or GRMZM2G118183 or GRMZM2G059361 or GRMZM2G118183 or LOC100272980 or GRMZM2G118183 or LOC100272980 or GRMZM2G118183 or LOC100272665 or GRMZM2G118183 or LOC103639250 or GRMZM2G118183 or LOC100282854 or GRMZM2G118183 or LOC100384630 or GRMZM2G118183 or LOC100381485 or GRMZM2G118183 or LOC103633384 or GRMZM2G118183 or LOC100216664 or GRMZM2G118183 or LOC100280106 or GRMZM2G118183 or LOC103629782 or GRMZM2G118183 or LOC100273876 or GRMZM2G118183 or LOC100282128 or GRMZM2G118183 or LOC100284029 or GRMZM2G118183 or LOC100274506 or GRMZM2G118183 or LOC100277072 or GRMZM2G118183 or gl8 or GRMZM2G118183 or LOC542459 or GRMZM2G118183 or LOC542364 or GRMZM2G118183 or LOC100382854 or GRMZM2G118183 or LOC103653730 or GRMZM2G118183 or LOC100272578 or GRMZM2G118183 or GRMZM2G005107 or GRMZM2G118183 or LOC100191925 or GRMZM2G118183 or LOC100286255 or GRMZM2G118183 or LOC103646607 or GRMZM2G118183 or LOC103646611 or GRMZM2G118183 or LOC100282413 or GRMZM2G118183 or LOC103648195 or GRMZM2G118183 or LOC103648197 or GRMZM2G118183 or LOC100273217 or GRMZM2G118183 or LOC100193894 or GRMZM2G118183 or LOC100282692 or GRMZM2G118183 or ts2 or GRMZM2G118183 or LOC100192507 or GRMZM2G118183 or LOC100272357 or GRMZM2G118183 or LOC100383565 or GRMZM2G118183 or LOC100286139 or GRMZM2G118183 or LOC542363 or GRMZM2G118183 or LOC103644286 or GRMZM2G416110 or LOC100273168 or GRMZM2G416110 or LOC103504713 or GRMZM2G416110 or GRMZM2G059361 or GRMZM2G416110 or LOC100272980 or GRMZM2G416110 or LOC100272980 or GRMZM2G416110 or LOC100272665 or GRMZM2G416110 or LOC103639250 or GRMZM2G416110 or LOC100282854 or GRMZM2G416110 or LOC100384630 or GRMZM2G416110 or LOC100381485 or GRMZM2G416110 or LOC103633384 or GRMZM2G416110 or LOC100216664 or GRMZM2G416110 or LOC100280106 or GRMZM2G416110 or LOC103629782 or GRMZM2G416110 or LOC100273876 or GRMZM2G416110 or LOC100282128 or GRMZM2G416110 or LOC100284029 or GRMZM2G416110 or LOC100274506 or GRMZM2G416110 or LOC100277072 or GRMZM2G416110 or gl8 or GRMZM2G416110 or LOC542459 or GRMZM2G416110 or LOC542364 or GRMZM2G416110 or LOC100382854 or GRMZM2G416110 or LOC103653730 or GRMZM2G416110 or LOC100272578 or GRMZM2G416110 or GRMZM2G005107 or GRMZM2G416110 or LOC100191925 or GRMZM2G416110 or LOC100286255 or GRMZM2G416110 or LOC103646607 or GRMZM2G416110 or LOC103646611 or GRMZM2G416110 or LOC100282413 or GRMZM2G416110 or LOC103648195 or GRMZM2G416110 or LOC103648197 or GRMZM2G416110 or LOC100273217 or GRMZM2G416110 or LOC100193894 or GRMZM2G416110 or LOC100282692 or GRMZM2G416110 or ts2 or GRMZM2G416110 or LOC100192507 or GRMZM2G416110 or LOC100272357 or GRMZM2G416110 or LOC100383565 or GRMZM2G416110 or LOC100286139 or GRMZM2G416110 or LOC542363 or GRMZM2G416110 or LOC103644286 or LOC100273168 or LOC103504713 or LOC100273168 or GRMZM2G059361 or LOC100273168 or LOC100272980 or LOC100273168 or LOC100272980 or LOC100273168 or LOC100272665 or LOC100273168 or LOC103639250 or LOC100273168 or LOC100282854 or LOC100273168 or LOC100384630 or LOC100273168 or LOC100381485 or LOC100273168 or LOC103633384 or LOC100273168 or LOC100216664 or LOC100273168 or LOC100280106 or LOC100273168 or LOC103629782 or LOC100273168 or LOC100273876 or LOC100273168 or LOC100282128 or LOC100273168 or LOC100284029 or LOC100273168 or LOC100274506 or LOC100273168 or LOC100277072 or LOC100273168 or gl8 or LOC100273168 or LOC542459 or LOC100273168 or LOC542364 or LOC100273168 or LOC100382854 or LOC100273168 or LOC103653730 or LOC100273168 or LOC100272578 or LOC100273168 or GRMZM2G005107 or LOC100273168 or LOC100191925 or LOC100273168 or LOC100286255 or LOC100273168 or LOC103646607 or LOC100273168 or LOC103646611 or LOC100273168 or LOC100282413 or LOC100273168 or LOC103648195 or LOC100273168 or LOC103648197 or LOC100273168 or LOC100273217 or LOC100273168 or LOC100193894 or LOC100273168 or LOC100282692 or LOC100273168 or ts2 or LOC100273168 or LOC100192507 or LOC100273168 or LOC100272357 or LOC100273168 or LOC100383565 or LOC100273168 or LOC100286139 or LOC100273168 or LOC542363 or LOC100273168 or LOC103644286 or LOC103504713 or GRMZM2G059361 or LOC103504713 or LOC100272980 or LOC103504713 or LOC100272980 or LOC103504713 or LOC100272665 or LOC103504713 or LOC103639250 or LOC103504713 or LOC100282854 or LOC103504713 or LOC100384630 or LOC103504713 or LOC100381485 or LOC103504713 or LOC103633384 or LOC103504713 or LOC100216664 or LOC103504713 or LOC100280106 or LOC103504713 or LOC103629782 or LOC103504713 or LOC100273876 or LOC103504713 or LOC100282128 or LOC103504713 or LOC100284029 or LOC103504713 or LOC100274506 or LOC103504713 or LOC100277072 or LOC103504713 or gl8 or LOC103504713 or LOC542459 or LOC103504713 or LOC542364 or LOC103504713 or LOC100382854 or LOC103504713 or LOC103653730 or LOC103504713 or LOC100272578 or LOC103504713 or GRMZM2G005107 or LOC103504713 or LOC100191925 or LOC103504713 or LOC100286255 or LOC103504713 or LOC103646607 or LOC103504713 or LOC103646611 or LOC103504713 or LOC100282413 or LOC103504713 or LOC103648195 or LOC103504713 or LOC103648197 or LOC103504713 or LOC100273217 or LOC103504713 or LOC100193894 or LOC103504713 or LOC100282692 or LOC103504713 or ts2 or LOC103504713 or LOC100192507 or LOC103504713 or LOC100272357 or LOC103504713 or LOC100383565 or LOC103504713 or LOC100286139 or LOC103504713 or LOC542363 or LOC103504713 or LOC103644286 or GRMZM2G059361 or LOC100272980 or GRMZM2G059361 or LOC100272980 or GRMZM2G059361 or LOC100272665 or GRMZM2G059361 or LOC103639250 or GRMZM2G059361 or LOC100282854 or GRMZM2G059361 or LOC100384630 or GRMZM2G059361 or LOC100381485 or GRMZM2G059361 or LOC103633384 or GRMZM2G059361 or LOC100216664 or GRMZM2G059361 or LOC100280106 or GRMZM2G059361 or LOC103629782 or GRMZM2G059361 or LOC100273876 or GRMZM2G059361 or LOC100282128 or GRMZM2G059361 or LOC100284029 or GRMZM2G059361 or LOC100274506 or GRMZM2G059361 or LOC100277072 or GRMZM2G059361 or gl8 or GRMZM2G059361 or LOC542459 or GRMZM2G059361 or LOC542364 or GRMZM2G059361 or LOC100382854 or GRMZM2G059361 or LOC103653730 or GRMZM2G059361 or LOC100272578 or GRMZM2G059361 or GRMZM2G005107 or GRMZM2G059361 or LOC100191925 or GRMZM2G059361 or LOC100286255 or GRMZM2G059361 or LOC103646607 or GRMZM2G059361 or LOC103646611 or GRMZM2G059361 or LOC100282413 or GRMZM2G059361 or LOC103648195 or GRMZM2G059361 or LOC103648197 or GRMZM2G059361 or LOC100273217 or GRMZM2G059361 or LOC100193894 or GRMZM2G059361 or LOC100282692 or GRMZM2G059361 or ts2 or GRMZM2G059361 or LOC100192507 or GRMZM2G059361 or LOC100272357 or GRMZM2G059361 or LOC100383565 or GRMZM2G059361 or LOC100286139 or GRMZM2G059361 or LOC542363 or GRMZM2G059361 or LOC103644286 or LOC100272980 or LOC100272980 or LOC100272980 or LOC100272665 or LOC100272980 or LOC103639250 or LOC100272980 or LOC100282854 or LOC100272980 or LOC100384630 or LOC100272980 or LOC100381485 or LOC100272980 or LOC103633384 or LOC100272980 or LOC100216664 or LOC100272980 or LOC100280106 or LOC100272980 or LOC103629782 or LOC100272980 or LOC100273876 or LOC100272980 or LOC100282128 or LOC100272980 or LOC100284029 or LOC100272980 or LOC100274506 or LOC100272980 or LOC100277072 or LOC100272980 or gl8 or LOC100272980 or LOC542459 or LOC100272980 or LOC542364 or LOC100272980 or LOC100382854 or LOC100272980 or LOC103653730 or LOC100272980 or LOC100272578 or LOC100272980 or GRMZM2G005107 or LOC100272980 or LOC100191925 or LOC100272980 or LOC100286255 or LOC100272980 or LOC103646607 or LOC100272980 or LOC103646611 or LOC100272980 or LOC100282413 or LOC100272980 or LOC103648195 or LOC100272980 or LOC103648197 or LOC100272980 or LOC100273217 or LOC100272980 or LOC100193894 or LOC100272980 or LOC100282692 or LOC100272980 or ts2 or LOC100272980 or LOC100192507 or LOC100272980 or LOC100272357 or LOC100272980 or LOC100383565 or LOC100272980 or LOC100286139 or LOC100272980 or LOC542363 or LOC100272980 or LOC103644286 or LOC100272980 or LOC100272665 or LOC100272980 or LOC103639250 or LOC100272980 or LOC100282854 or LOC100272980 or LOC100384630 or LOC100272980 or LOC100381485 or LOC100272980 or LOC103633384 or LOC100272980 or LOC100216664 or LOC100272980 or LOC100280106 or LOC100272980 or LOC103629782 or LOC100272980 or LOC100273876 or LOC100272980 or LOC100282128 or LOC100272980 or LOC100284029 or LOC100272980 or LOC100274506 or LOC100272980 or LOC100277072 or LOC100272980 or gl8 or LOC100272980 or LOC542459 or LOC100272980 or LOC542364 or LOC100272980 or LOC100382854 or LOC100272980 or LOC103653730 or LOC100272980 or LOC100272578 or LOC100272980 or GRMZM2G005107 or LOC100272980 or LOC100191925 or LOC100272980 or LOC100286255 or LOC100272980 or LOC103646607 or LOC100272980 or LOC103646611 or LOC100272980 or LOC100282413
(continued) or LOC100272980 or LOC103648195 or LOC100272980 or LOC103648197 or LOC100272980 or LOC100273217 or LOC100272980 or LOC100193894 or LOC100272980 or LOC100282692 or LOC100272980 or ts2 or LOC100272980.
- Oxygen + H+ + NADPH + Naringenin → 2 H2O + NADP + Apigenin in the  Bundle sheath cytosol. MR00517[c], no gene assigned.
- Oxygen + H+ + NADPH + Eriodictyol → 2 H2O + NADP + 5734-Tetrahydroxyflavone in the  Bundle sheath cytosol. MR00518[c], no gene assigned.
- H+ + Geranylgeranyl Diphosphate + Chlorophyllide → Diphosphate + geranylgeranyl-chlorophyll a in the  Bundle sheath plastid. MR00520[p], no gene assigned.
- H+ + NADPH + geranylgeranyl-chlorophyll a → NADP + dihydrogeranylgeranyl-chlorophyll a in the  Bundle sheath plastid. MR00521[p], no gene assigned.
- H+ + NADPH + dihydrogeranylgeranyl-chlorophyll a → NADP + tetrahydrogeranylgeranyl-chlorophyll a in the  Bundle sheath plastid. MR00522[p], no gene assigned.
- H+ + NADPH + tetrahydrogeranylgeranyl-chlorophyll a → NADP + Chlorophyll A in the  Bundle sheath plastid. MR00523[p], no gene assigned.
- H+ + Geranylgeranyl Diphosphate + Chlorophyllide → Diphosphate + geranylgeranyl-chlorophyll a in the  Mesophyll plastid. MR00520[q], no gene assigned.
- H+ + NADPH + geranylgeranyl-chlorophyll a → NADP + dihydrogeranylgeranyl-chlorophyll a in the  Mesophyll plastid. MR00521[q], no gene assigned.
- H+ + NADPH + dihydrogeranylgeranyl-chlorophyll a → NADP + tetrahydrogeranylgeranyl-chlorophyll a in the  Mesophyll plastid. MR00522[q], no gene assigned.
- H+ + NADPH + tetrahydrogeranylgeranyl-chlorophyll a → NADP + Chlorophyll A in the  Mesophyll plastid. MR00523[q], no gene assigned.
- H2O + NADP + 7(1)-Hydroxychlorophyll A → H+ + NADPH + Oxygen + Chlorophyll A in the  Bundle sheath plastid. MR00526[p], no gene assigned.
- H2O + NADP + 7(1)-Hydroxychlorophyll A → H+ + NADPH + Oxygen + Chlorophyll A in the  Mesophyll plastid. MR00526[q], no gene assigned.
- S-Adenosyl-L-Methionine + Pinocembrin → Adenosyl-Homo-Cys + Pinostrobin in the  Bundle sheath plastid. MR00527[p], no gene assigned.
- S-Adenosyl-L-Methionine + Pinocembrin → Adenosyl-Homo-Cys + Pinostrobin in the  Mesophyll plastid. MR00527[q], no gene assigned.
- H+ + 2K-4Ch3-Pentanoate → CO2 + 3-Methylbutanal in the  Bundle sheath mitochondria. MR00528[m], encoded by LOC103642047 or LOC542651 or LOC103642047 or LOC542376 or LOC103642047 or LOC103634444 or LOC103642047 or GRMZM2G038170 or LOC103642047 or LOC541919 or LOC542651 or LOC542376 or LOC542651 or LOC103634444 or LOC542651 or GRMZM2G038170 or LOC542651 or LOC541919 or LOC542376 or LOC103634444 or LOC542376 or GRMZM2G038170 or LOC542376 or LOC541919 or LOC103634444 or GRMZM2G038170 or LOC103634444 or LOC541919 or GRMZM2G038170 or LOC541919.
- H+ + 2K-4Ch3-Pentanoate → CO2 + 3-Methylbutanal in the  Bundle sheath plastid. MR00528[p], encoded by LOC103642047 or LOC542651 or LOC103642047 or LOC542376 or LOC103642047 or LOC103634444 or LOC103642047 or GRMZM2G038170 or LOC103642047 or LOC541919 or LOC542651 or LOC542376 or LOC542651 or LOC103634444 or LOC542651 or GRMZM2G038170 or LOC542651 or LOC541919 or LOC542376 or LOC103634444 or LOC542376 or GRMZM2G038170 or LOC542376 or LOC541919 or LOC103634444 or GRMZM2G038170 or LOC103634444 or LOC541919 or GRMZM2G038170 or LOC541919.
- H+ + 2K-4Ch3-Pentanoate → CO2 + 3-Methylbutanal in the  Mesophyll mitochondria. MR00528[n], encoded by LOC103642047 or LOC542651 or LOC103642047 or LOC542376 or LOC103642047 or LOC103634444 or LOC103642047 or GRMZM2G038170 or LOC103642047 or LOC541919 or LOC542651 or LOC542376 or LOC542651 or LOC103634444 or LOC542651 or GRMZM2G038170 or LOC542651 or LOC541919 or LOC542376 or LOC103634444 or LOC542376 or GRMZM2G038170 or LOC542376 or LOC541919 or LOC103634444 or GRMZM2G038170 or LOC103634444 or LOC541919 or GRMZM2G038170 or LOC541919.
- H+ + 2K-4Ch3-Pentanoate → CO2 + 3-Methylbutanal in the  Mesophyll plastid. MR00528[q], encoded by LOC103642047 or LOC542651 or LOC103642047 or LOC542376 or LOC103642047 or LOC103634444 or LOC103642047 or GRMZM2G038170 or LOC103642047 or LOC541919 or LOC542651 or LOC542376 or LOC542651 or LOC103634444 or LOC542651 or GRMZM2G038170 or LOC542651 or LOC541919 or LOC542376 or LOC103634444 or LOC542376 or GRMZM2G038170 or LOC542376 or LOC541919 or LOC103634444 or GRMZM2G038170 or LOC103634444 or LOC541919 or GRMZM2G038170 or LOC541919.